A KEGG organism pathway
Organism: Acinetobacter sp. C26M
Derived from the reference map by orthology, which does not show that the pathway is active here.
Only part of this genome's gene assignments is listed here.

Reactions
7-Methyl-3-oxo-6-octenoyl-CoA => 5-Methylhex-4-enoyl-CoA. 7-Methyl-3-oxo-6-octenoyl-CoA + CoA <=> 5-Methylhex-4-enoyl-CoA + Acetyl-CoA (R08091, EC 2.3.1.16). Catalysed by acetyl-CoA acyltransferase: fadA (NDN11_16510).
(2E)-5-Methylhexa-2,4-dienoyl-CoA => 3-Hydroxy-5-methylhex-4-enoyl-CoA. (2E)-5-Methylhexa-2,4-dienoyl-CoA + H2O <=> 3-Hydroxy-5-methylhex-4-enoyl-CoA (R08093, EC 4.2.1.17). Catalysed by 3-hydroxyacyl-CoA dehydrogenase / enoyl-CoA hydratase / 3-hydroxybutyryl-CoA epimerase / enoyl-CoA isomerase: fadB (NDN11_16505).
3-Hydroxy-5-methylhex-4-enoyl-CoA => 5-Methyl-3-oxo-4-hexenoyl-CoA. 3-Hydroxy-5-methylhex-4-enoyl-CoA + NAD+ <=> 5-Methyl-3-oxo-4-hexenoyl-CoA + NADH + H+ (R08094, EC 1.1.1.35). Catalysed by 3-hydroxyacyl-CoA dehydrogenase / enoyl-CoA hydratase / 3-hydroxybutyryl-CoA epimerase / enoyl-CoA isomerase: fadB.
5-Methyl-3-oxo-4-hexenoyl-CoA => 3-Methylcrotonyl-CoA. 5-Methyl-3-oxo-4-hexenoyl-CoA + CoA <=> 3-Methylcrotonyl-CoA + Acetyl-CoA (R08095, EC 2.3.1.16). Catalysed by acetyl-CoA acyltransferase: fadA.
cis-2-Methyl-5-isopropylhexa-2,5-dienoyl-CoA => 3-Hydroxy-2,6-dimethyl-5-methylene-heptanoyl-CoA. cis-2-Methyl-5-isopropylhexa-2,5-dienoyl-CoA + H2O <=> 3-Hydroxy-2,6-dimethyl-5-methylene-heptanoyl-CoA (R06411, EC 4.2.1.17). Catalysed by 3-hydroxyacyl-CoA dehydrogenase / enoyl-CoA hydratase / 3-hydroxybutyryl-CoA epimerase / enoyl-CoA isomerase: fadB.
trans-2-Methyl-5-isopropylhexa-2,5-dienoyl-CoA => 3-Hydroxy-2,6-dimethyl-5-methylene-heptanoyl-CoA. trans-2-Methyl-5-isopropylhexa-2,5-dienoyl-CoA + H2O <=> 3-Hydroxy-2,6-dimethyl-5-methylene-heptanoyl-CoA (R06412, EC 4.2.1.17). Catalysed by 3-hydroxyacyl-CoA dehydrogenase / enoyl-CoA hydratase / 3-hydroxybutyryl-CoA epimerase / enoyl-CoA isomerase: fadB.

The pathway described above: Pinene, camphor and geraniol degradation - Acinetobacter sp. C26M
KEGG pathway accz00907
Class: Metabolism > Metabolism of terpenoids and polyketides
